A KEGG organism pathway
Organism: Propionibacterium australiense (Prokaryotes > Bacteria > Actinomycetota > Propionibacterium)
Derived from the reference map by orthology, which does not show that the pathway is active here.

## Reaction sequence 1
(1) Pantothenate => D-4'-Phosphopantothenate. ATP + Pantothenate <=> ADP + D-4'-Phosphopantothenate (R03018, EC 2.7.1.33). Catalysed by type I pantothenate kinase: coaA (NCTC13651_00806).
(2) D-4'-Phosphopantothenate => (R)-4'-Phosphopantothenoyl-L-cysteine. CTP + D-4'-Phosphopantothenate + L-Cysteine <=> CMP + Diphosphate + (R)-4'-Phosphopantothenoyl-L-cysteine (R04231, EC 6.3.2.5). Catalysed by phosphopantothenoylcysteine decarboxylase / phosphopantothenate---cysteine ligase: coaBC (NCTC13651_00246).
(3) (R)-4'-Phosphopantothenoyl-L-cysteine => Pantetheine 4'-phosphate. (R)-4'-Phosphopantothenoyl-L-cysteine <=> Pantetheine 4'-phosphate + CO2 (R03269, EC 4.1.1.36). Catalysed by phosphopantothenoylcysteine decarboxylase / phosphopantothenate---cysteine ligase: coaBC.
(4) Pantetheine 4'-phosphate => Dephospho-CoA. ATP + Pantetheine 4'-phosphate <=> Diphosphate + Dephospho-CoA (R03035, EC 2.7.7.3). Catalysed by pantetheine-phosphate adenylyltransferase: coaD (NCTC13651_02281).
(5) Dephospho-CoA => CoA. ATP + Dephospho-CoA <=> ADP + CoA (R00130, EC 2.7.1.24). Catalysed by dephospho-CoA kinase: coaE (NCTC13651_01851).

## Reaction sequence 2
(1) Tetrahydrofolate => 5,10-Methylenetetrahydrofolate. 5,10-Methylenetetrahydrofolate + Glycine + H2O <=> Tetrahydrofolate + L-Serine (R00945, EC 2.1.2.1). Catalysed by glycine hydroxymethyltransferase: glyA_1 (NCTC13651_02376).
(2) 5,10-Methylenetetrahydrofolate <=> 5,10-Methenyltetrahydrofolate. 5,10-Methylenetetrahydrofolate + NADP+ <=> 5,10-Methenyltetrahydrofolate + NADPH (R01220, EC 1.5.1.5). Catalysed by methylenetetrahydrofolate dehydrogenase (NADP+) / methenyltetrahydrofolate cyclohydrolase: folD (NCTC13651_01728).
(3) 5,10-Methenyltetrahydrofolate <=> 10-Formyltetrahydrofolate. 5,10-Methenyltetrahydrofolate + H2O <=> 10-Formyltetrahydrofolate + H+ (R01655, EC 3.5.4.9). Catalysed by methylenetetrahydrofolate dehydrogenase (NADP+) / methenyltetrahydrofolate cyclohydrolase: folD.
(4) 10-Formyltetrahydrofolate => Tetrahydrofolate. Tetrahydrofolate + Formate + ATP <=> ADP + Orthophosphate + 10-Formyltetrahydrofolate (R00943, EC 6.3.4.3). Catalysed by formate--tetrahydrofolate ligase: fhs (NCTC13651_02033).

## Reaction sequence 3 (genes listed for only part of it)
(1) Uroporphyrinogen III => Precorrin 2. 2 S-Adenosyl-L-methionine + Uroporphyrinogen III <=> 2 S-Adenosyl-L-homocysteine + Precorrin 2 (R03194, EC 2.1.1.107). Catalysed by uroporphyrin-III C-methyltransferase: cysG_2 (NCTC13651_02555); uroporphyrinogen III methyltransferase / synthase: cysG_1 (NCTC13651_00534).
(2) Precorrin 2 => Sirohydrochlorin. Reaction R03947. No gene is listed for this step.
(3) Sirohydrochlorin => Cobalt-sirohydrochlorin. Sirohydrochlorin + Cobalt ion <=> Cobalt-sirohydrochlorin + 2 H+ (R05807, EC 4.99.1.3). Catalysed by sirohydrochlorin cobaltochelatase: cbiX (NCTC13651_00951).
(4) Cobalt-sirohydrochlorin => Cobalt-factor III. Cobalt-sirohydrochlorin + S-Adenosyl-L-methionine <=> Cobalt-factor III + S-Adenosyl-L-homocysteine (R05808, EC 2.1.1.151). Catalysed by precorrin-2/cobalt-factor-2 C20-methyltransferase: cobI (NCTC13651_00948).
(5) Cobalt-factor III => Cobalt-precorrin 4. S-Adenosyl-L-methionine + Cobalt-factor III + Reduced acceptor <=> S-Adenosyl-L-homocysteine + Cobalt-precorrin 4 + Acceptor (R11580, EC 2.1.1.272). Catalysed by cobalt-precorrin 5A hydrolase / cobalt-factor III methyltransferase / precorrin-3B C17-methyltransferase: cbiH (NCTC13651_00950).
(6) Cobalt-precorrin 4 => Cobalt-precorrin 5A. Cobalt-precorrin 4 + S-Adenosyl-L-methionine <=> Cobalt-precorrin 5A + S-Adenosyl-L-homocysteine (R05810, EC 2.1.1.271). Catalysed by precorrin-4/cobalt-precorrin-4 C11-methyltransferase: cbiF (NCTC13651_00949).
(7) Cobalt-precorrin 5A => Cobalt-precorrin 5B. Cobalt-precorrin 5A + H2O <=> Cobalt-precorrin 5B + Acetaldehyde (R07772, EC 3.7.1.12). Catalysed by cobalt-precorrin 5A hydrolase / cobalt-factor III methyltransferase / precorrin-3B C17-methyltransferase: cbiH.
(8) Cobalt-precorrin 5B => Cobalt-precorrin 6. Cobalt-precorrin 5B + S-Adenosyl-L-methionine <=> Cobalt-precorrin 6 + S-Adenosyl-L-homocysteine (R07773, EC 2.1.1.195). Catalysed by cobalt-precorrin-5B (C1)-methyltransferase: NCTC13651_00954.
(9) Cobalt-precorrin 6 => Cobalt-dihydro-precorrin 6. Cobalt-precorrin 6 + NADH + H+ <=> Cobalt-dihydro-precorrin 6 + NAD+ (R05812, EC 1.3.1.106). Catalysed by precorrin-6A/cobalt-precorrin-6A reductase: cobK (NCTC13651_00957).
(10) Cobalt-dihydro-precorrin 6 => Cobalt-precorrin 7. Cobalt-dihydro-precorrin 6 + S-Adenosyl-L-methionine <=> Cobalt-precorrin 7 + S-Adenosyl-L-homocysteine + CO2 (R07774, EC 2.1.1.196). Catalysed by precorrin-6B C5,15-methyltransferase / cobalt-precorrin-6B C5,C15-methyltransferase: cobL (NCTC13651_00956).
(11) Cobalt-precorrin 7 => Cobalt-precorrin 8. Cobalt-precorrin 7 + S-Adenosyl-L-methionine <=> Cobalt-precorrin 8 + S-Adenosyl-L-homocysteine (R07775, EC 2.1.1.289). Catalysed by precorrin-6B C5,15-methyltransferase / cobalt-precorrin-6B C5,C15-methyltransferase: cobL.
(12) Cobalt-precorrin 8 <=> Cobyrinate (R05814, EC 5.4.99.60). Catalysed by precorrin-8X/cobalt-precorrin-8 methylmutase: cobH (NCTC13651_00955).
(13) Cobyrinate => Cob(II)yrinate a,c diamide. Cobyrinate + 2 L-Glutamine + 2 ATP + 2 H2O <=> Cob(II)yrinate a,c diamide + 2 L-Glutamate + 2 ADP + 2 Orthophosphate (R05815, EC 6.3.5.11). Catalysed by cobyrinic acid a,c-diamide synthase: cobB_2 (NCTC13651_01041).

## Reaction sequence 4 (genes listed for only part of it)
(1) L-Glutamate => L-Glutamyl-tRNA(Glu). tRNA(Glu) + L-Glutamate + ATP <=> L-Glutamyl-tRNA(Glu) + Diphosphate + AMP (R05578, EC 6.1.1.17). Catalysed by glutamyl-tRNA synthetase: gluQ (NCTC13651_00897), gltX (NCTC13651_01911).
(2) L-Glutamyl-tRNA(Glu) => (S)-4-Amino-5-oxopentanoate. L-Glutamyl-tRNA(Glu) + NADPH + H+ <=> (S)-4-Amino-5-oxopentanoate + tRNA(Glu) + NADP+ (R04109, EC 1.2.1.70). Catalysed by glutamyl-tRNA reductase: hemA (NCTC13651_02441).
(3) (S)-4-Amino-5-oxopentanoate => 5-Aminolevulinate. 5-Aminolevulinate <=> (S)-4-Amino-5-oxopentanoate (R02272, EC 5.4.3.8). Catalysed by glutamate-1-semialdehyde 2,1-aminomutase: hemL (NCTC13651_02434).
(4) 5-Aminolevulinate => Porphobilinogen. 2 5-Aminolevulinate <=> Porphobilinogen + 2 H2O (R00036, EC 4.2.1.24). Catalysed by porphobilinogen synthase: hemB (NCTC13651_02435).
(5) Porphobilinogen => Hydroxymethylbilane. 4 Porphobilinogen + H2O <=> Hydroxymethylbilane + 4 Ammonia (R00084, EC 2.5.1.61). Catalysed by hydroxymethylbilane synthase: hemC (NCTC13651_02440).
(6) Hydroxymethylbilane => Uroporphyrinogen III. Hydroxymethylbilane <=> Uroporphyrinogen III + H2O (R03165, EC 4.2.1.75). Catalysed by uroporphyrinogen III methyltransferase / synthase: cysG_1.
(7) Uroporphyrinogen III => Coproporphyrinogen III. Uroporphyrinogen III <=> Coproporphyrinogen III + 4 CO2 (R03197, EC 4.1.1.37). Catalysed by uroporphyrinogen decarboxylase: hemE (NCTC13651_02439).
(8) Coproporphyrinogen III => Protoporphyrinogen IX. Reaction R03220 or R06895. No gene is listed for this step.
(9) Protoporphyrinogen IX => Protoporphyrin. Protoporphyrinogen IX + 3 Oxygen <=> Protoporphyrin + 3 Hydrogen peroxide (R03222, EC 1.3.3.4). Catalysed by protoporphyrinogen/coproporphyrinogen III oxidase: hemY (NCTC13651_02437).
(10) Protoporphyrin => Heme. Protoporphyrin + Fe2+ <=> Heme + 2 H+ (R00310, EC 4.98.1.1). Catalysed by protoporphyrin/coproporphyrin ferrochelatase: hemH (NCTC13651_02436).

## Reaction sequence 5 (genes listed for only part of it)
(1) L-Glutamyl-tRNA(Glu) => (S)-4-Amino-5-oxopentanoate. Reaction R04109 (hemA), as in step 2 of reaction sequence 4.
(2) (S)-4-Amino-5-oxopentanoate => 5-Aminolevulinate. Reaction R02272 (hemL), as in step 3 of reaction sequence 4.
(3) 5-Aminolevulinate => Porphobilinogen. Reaction R00036 (hemB), as in step 4 of reaction sequence 4.
(4) Porphobilinogen => Hydroxymethylbilane. Reaction R00084 (hemC), as in step 5 of reaction sequence 4.
(5) Hydroxymethylbilane => Uroporphyrinogen III. Reaction R03165 (cysG_1), as in step 6 of reaction sequence 4.
(6) Uroporphyrinogen III => Coproporphyrinogen III. Reaction R03197 (hemE), as in step 7 of reaction sequence 4.
(7) Coproporphyrinogen III => Coproporphyrin III. Coproporphyrinogen III + 3 Oxygen <=> Coproporphyrin III + 3 Hydrogen peroxide (R04178, EC 1.3.3.15). Catalysed by protoporphyrinogen/coproporphyrinogen III oxidase: hemY.
(8) Coproporphyrin III => Fe-coproporphyrin III. Fe-coproporphyrin III + 2 H+ <=> Coproporphyrin III + Fe2+ (R11329, EC 4.99.1.9). Catalysed by protoporphyrin/coproporphyrin ferrochelatase: hemH.
(9) Fe-coproporphyrin III => Heme. Reaction R11522. No gene is listed for this step.

## Reaction sequence 6 (genes listed for only part of it)
(1) Uroporphyrinogen III => Precorrin 2. Reaction R03194 (cysG_2, cysG_1), as in step 1 of reaction sequence 3.
(2) Precorrin 2 => Precorrin 3A. S-Adenosyl-L-methionine + Precorrin 2 <=> S-Adenosyl-L-homocysteine + Precorrin 3A + H+ (R03948, EC 2.1.1.130). Catalysed by precorrin-2/cobalt-factor-2 C20-methyltransferase: cobI.
(3) Precorrin 3A => Precorrin 3B. Reaction R05217. No gene is listed for this step.
(4) Precorrin 3B => Precorrin 4. S-Adenosyl-L-methionine + Precorrin 3B <=> S-Adenosyl-L-homocysteine + Precorrin 4 (R05180, EC 2.1.1.131). Catalysed by cobalt-precorrin 5A hydrolase / cobalt-factor III methyltransferase / precorrin-3B C17-methyltransferase: cbiH.
(5) Precorrin 4 => Precorrin 5. S-Adenosyl-L-methionine + Precorrin 4 <=> S-Adenosyl-L-homocysteine + Precorrin 5 (R05181, EC 2.1.1.133). Catalysed by precorrin-4/cobalt-precorrin-4 C11-methyltransferase: cbiF.
(6) Precorrin 5 => Precorrin 6X. Reaction R05219. No gene is listed for this step.
(7) Precorrin 6X => Precorrin 6Y. Precorrin 6Y + NADP+ <=> Precorrin 6X + NADPH + H+ (R05150, EC 1.3.1.54). Catalysed by precorrin-6A/cobalt-precorrin-6A reductase: cobK.
(8) Precorrin 6Y => Precorrin 8X. 2 S-Adenosyl-L-methionine + Precorrin 6Y <=> 2 S-Adenosyl-L-homocysteine + Precorrin 8X + CO2 (R05149, EC 2.1.1.132). Catalysed by precorrin-6B C5,15-methyltransferase / cobalt-precorrin-6B C5,C15-methyltransferase: cobL.
(9) Precorrin 8X <=> Hydrogenobyrinate (R05177, EC 5.4.99.61). Catalysed by precorrin-8X/cobalt-precorrin-8 methylmutase: cobH.
(10) Hydrogenobyrinate => Hydrogenobyrinate a,c diamide. Hydrogenobyrinate + 2 L-Glutamine + 2 ATP + 2 H2O <=> Hydrogenobyrinate a,c diamide + 2 Orthophosphate + 2 L-Glutamate + 2 ADP (R05224, EC 6.3.5.9). Catalysed by cobyrinic acid a,c-diamide synthase: cobB_2.
(11) Hydrogenobyrinate a,c diamide => Cob(II)yrinate a,c diamide. Reaction R05227. No gene is listed for this step.

## Reaction sequence 7 (genes listed for only part of it)
(1) Chorismate <=> Isochorismate (R01717, EC 5.4.4.2). Catalysed by menaquinone-specific isochorismate synthase: dhbC (NCTC13651_02002).
(2) Isochorismate => 2-Succinyl-5-enolpyruvyl-6-hydroxy-3-cyclohexene-1-carboxylate. Isochorismate + 2-Oxoglutarate <=> 2-Succinyl-5-enolpyruvyl-6-hydroxy-3-cyclohexene-1-carboxylate + CO2 (R08165, EC 2.2.1.9). Catalysed by 2-succinyl-5-enolpyruvyl-6-hydroxy-3-cyclohexene-1-carboxylate synthase: menD (NCTC13651_00934).
(3) 2-Succinyl-5-enolpyruvyl-6-hydroxy-3-cyclohexene-1-carboxylate => (1R,6R)-6-Hydroxy-2-succinylcyclohexa-2,4-diene-1-carboxylate. Reaction R08166. No gene is listed for this step.
(4) (1R,6R)-6-Hydroxy-2-succinylcyclohexa-2,4-diene-1-carboxylate => 2-Succinylbenzoate. 2-Succinylbenzoate + H2O <=> (1R,6R)-6-Hydroxy-2-succinylcyclohexa-2,4-diene-1-carboxylate (R04031, EC 4.2.1.113). Catalysed by o-succinylbenzoate synthase: ykfB (NCTC13651_00933).
(5) 2-Succinylbenzoate => 2-Succinylbenzoyl-CoA. ATP + 2-Succinylbenzoate + CoA <=> AMP + Diphosphate + 2-Succinylbenzoyl-CoA (R04030, EC 6.2.1.26). Catalysed by o-succinylbenzoate---CoA ligase: menE_2 (NCTC13651_00936).
(6) 2-Succinylbenzoyl-CoA => 1,4-Dihydroxy-2-naphthoyl-CoA. 2-Succinylbenzoyl-CoA <=> 1,4-Dihydroxy-2-naphthoyl-CoA + H2O (R07263, EC 4.1.3.36). Catalysed by naphthoate synthase: menB (NCTC13651_00937).
(7) 1,4-Dihydroxy-2-naphthoyl-CoA => 1,4-Dihydroxy-2-naphthoate. Reaction R07262. No gene is listed for this step.
(8) 1,4-Dihydroxy-2-naphthoate + all-trans-Polyprenyl diphosphate => Demethylmenaquinol. all-trans-Polyprenyl diphosphate + 1,4-Dihydroxy-2-naphthoate <=> Demethylmenaquinol + Diphosphate + CO2 (R10757, EC 2.5.1.74). Catalysed by 1,4-dihydroxy-2-naphthoate polyprenyltransferase: menA (NCTC13651_02008).
(9) Demethylmenaquinol => Menaquinol. Demethylmenaquinol + S-Adenosyl-L-methionine <=> Menaquinol + S-Adenosyl-L-homocysteine (R09736, EC 2.1.1.163). Catalysed by demethylmenaquinone methyltransferase / 2-methoxy-6-polyprenyl-1,4-benzoquinol methylase: ubiE (NCTC13651_02006).

## Reaction sequence 8 (genes listed for only part of it)
(1) Cob(II)yrinate a,c diamide => Adenosyl cobyrinate a,c diamide. 2 ATP + 2 Cob(II)yrinate a,c diamide + [Reduced NADPH---hemoprotein reductase] <=> 2 Triphosphate + 2 Adenosyl cobyrinate a,c diamide + [Oxidized NADPH---hemoprotein reductase] (R12184, EC 2.5.1.17). Catalysed by cob(I)alamin adenosyltransferase: cobO (NCTC13651_01042).
(2) Adenosyl cobyrinate a,c diamide => Adenosyl cobyrinate hexaamide. Adenosyl cobyrinate a,c diamide + 4 L-Glutamine + 4 ATP + 4 H2O <=> Adenosyl cobyrinate hexaamide + 4 L-Glutamate + 4 Orthophosphate + 4 ADP (R05225, EC 6.3.5.10). Catalysed by adenosylcobyric acid synthase: cobQ_2 (NCTC13651_01043).
(3) Adenosyl cobyrinate hexaamide => Adenosyl cobinamide. Reaction R07302. No gene is listed for this step.
(4) Adenosyl cobinamide => Adenosyl cobinamide phosphate. Adenosyl cobinamide + ATP <=> Adenosyl cobinamide phosphate + ADP (R05221, EC 2.7.1.156). Catalysed by adenosylcobinamide kinase / adenosylcobinamide-phosphate guanylyltransferase: cobU (NCTC13651_01039). Alternatively: Adenosyl cobinamide + GTP <=> Adenosyl cobinamide phosphate + GDP (R06558, EC 2.7.1.156). Catalysed by adenosylcobinamide kinase / adenosylcobinamide-phosphate guanylyltransferase: cobU.
(5) Adenosyl cobinamide phosphate => Adenosine-GDP-cobinamide. Adenosyl cobinamide phosphate + GTP <=> Adenosine-GDP-cobinamide + Diphosphate (R05222, EC 2.7.7.62). Catalysed by adenosylcobinamide kinase / adenosylcobinamide-phosphate guanylyltransferase: cobU.
(6) New starting compound: Dimethylbenzimidazole => N1-(5-Phospho-alpha-D-ribosyl)-5,6-dimethylbenzimidazole. Nicotinate D-ribonucleotide + Dimethylbenzimidazole <=> Nicotinate + N1-(5-Phospho-alpha-D-ribosyl)-5,6-dimethylbenzimidazole + H+ (R04148, EC 2.4.2.21). Catalysed by nicotinate-nucleotide--dimethylbenzimidazole phosphoribosyltransferase: cobT_1 (NCTC13651_00816), cobT_2 (NCTC13651_01040).
(7) N1-(5-Phospho-alpha-D-ribosyl)-5,6-dimethylbenzimidazole => alpha-Ribazole. Reaction R04594. No gene is listed for this step.
(8) Adenosine-GDP-cobinamide + alpha-Ribazole => Cobamide coenzyme. Reaction R05223. No gene is listed for this step.

## Reaction sequence 9 (genes listed for only part of it)
(1) GTP => (8S)-3',8-Cyclo-7,8-dihydroguanosine 5'-triphosphate. GTP + S-Adenosyl-L-methionine + Reduced acceptor <=> (8S)-3',8-Cyclo-7,8-dihydroguanosine 5'-triphosphate + 5'-Deoxyadenosine + L-Methionine + Acceptor (R09394, EC 4.1.99.22). Catalysed by GTP 3',8-cyclase: moaA_1 (NCTC13651_00212).
(2) (8S)-3',8-Cyclo-7,8-dihydroguanosine 5'-triphosphate => Precursor Z. (8S)-3',8-Cyclo-7,8-dihydroguanosine 5'-triphosphate + H2O <=> Precursor Z + Diphosphate (R11372, EC 4.6.1.17). Catalysed by cyclic pyranopterin monophosphate synthase: moaC (NCTC13651_00201).
(3) Precursor Z => Molybdopterin. Precursor Z + 2 Thiocarboxy-[sulfur-carrier protein] <=> Molybdopterin + 2 Sulfur-carrier protein (R09395, EC 2.8.1.12). Catalysed by molybdopterin synthase catalytic subunit: moaE1 (NCTC13651_00204).
(4) Molybdopterin => Adenylated molybdopterin. Reaction R09726. No gene is listed for this step.
(5) Adenylated molybdopterin => Molybdoenzyme molybdenum cofactor. Adenylated molybdopterin + Molybdate <=> Molybdoenzyme molybdenum cofactor + AMP + H2O (R09735, EC 2.10.1.1). Catalysed by molybdopterin molybdotransferase: moeA_1 (NCTC13651_00202), moeA_2 (NCTC13651_02196).

## Reaction sequence 10 (genes listed for only part of it)
(1) IMP => N6-(1,2-Dicarboxyethyl)-AMP. GTP + IMP + L-Aspartate <=> GDP + Orthophosphate + N6-(1,2-Dicarboxyethyl)-AMP (R01135, EC 6.3.4.4). Catalysed by adenylosuccinate synthase: purA (NCTC13651_02108).
(2) N6-(1,2-Dicarboxyethyl)-AMP => AMP. N6-(1,2-Dicarboxyethyl)-AMP <=> Fumarate + AMP (R01083, EC 4.3.2.2). Catalysed by adenylosuccinate lyase: purB (NCTC13651_02105).
(3) AMP => ADP. ATP + AMP <=> 2 ADP (R00127, EC 2.7.4.3). Catalysed by adenylate kinase: adk (NCTC13651_00777).
(4) ADP => ATP. Reaction R00331. No gene is listed for this step.

## Reaction sequence 11 (genes listed for only part of it)
(1) UMP <=> UDP. ATP + UMP <=> ADP + UDP (R00158, EC 2.7.4.22). Catalysed by uridylate kinase: pyrH (NCTC13651_01773).
(2) UDP <=> UTP. Reaction R00156. No gene is listed for this step.
(3) UTP => CTP. ATP + UTP + Ammonia <=> ADP + Orthophosphate + CTP (R00571, EC 6.3.4.2). Catalysed by CTP synthase: pyrG (NCTC13651_02292). Alternatively: ATP + UTP + L-Glutamine + H2O <=> ADP + Orthophosphate + CTP + L-Glutamate (R00573, EC 6.3.4.2). Catalysed by CTP synthase: pyrG.
(4) CTP <=> CDP. Reaction R00570. No gene is listed for this step.

## Reaction sequence 12 (genes listed for only part of it)
(1) L-Aspartate => Iminoaspartate. L-Aspartate + Oxygen <=> Iminoaspartate + Hydrogen peroxide (R00481, EC 1.4.3.16). Catalysed by L-aspartate oxidase: nadB (NCTC13651_00058).
(2) Iminoaspartate => Quinolinate. Reaction R04292. No gene is listed for this step.
(3) Quinolinate => Nicotinate D-ribonucleotide. Reaction R03348. No gene is listed for this step.
(4) Nicotinate D-ribonucleotide => Deamino-NAD+. ATP + Nicotinate D-ribonucleotide <=> Diphosphate + Deamino-NAD+ (R03005, EC 2.7.7.18). Catalysed by nicotinate-nucleotide adenylyltransferase: nadD (NCTC13651_01534).
(5) Deamino-NAD+ => NAD+. ATP + Deamino-NAD+ + L-Glutamine + H2O <=> AMP + Diphosphate + NAD+ + L-Glutamate (R00257, EC 6.3.5.1). Catalysed by NAD+ synthase (glutamine-hydrolysing): nadE (NCTC13651_00182).

## Reaction sequence 13 (genes listed for only part of it)
(1) Glycine + NAD+ => ADP-5-ethyl-4-methylthiazole-2-carboxylate. Reaction R12026. No gene is listed for this step.
(2) ADP-5-ethyl-4-methylthiazole-2-carboxylate => 2-(2-Carboxy-4-methylthiazol-5-yl)ethyl phosphate. Reaction R10711. No gene is listed for this step.
(3) New starting compound: Aminoimidazole ribotide => 4-Amino-2-methyl-5-(phosphooxymethyl)pyrimidine. Reaction R03472. No gene is listed for this step.
(4) 4-Amino-2-methyl-5-(phosphooxymethyl)pyrimidine => 4-Amino-5-hydroxymethyl-2-methylpyrimidine diphosphate. ATP + 4-Amino-2-methyl-5-(phosphooxymethyl)pyrimidine <=> ADP + 4-Amino-5-hydroxymethyl-2-methylpyrimidine diphosphate (R04509, EC 2.7.4.7). Catalysed by hydroxymethylpyrimidine/phosphomethylpyrimidine kinase: thiD (NCTC13651_02141).
(5) 4-Amino-5-hydroxymethyl-2-methylpyrimidine diphosphate + 2-(2-Carboxy-4-methylthiazol-5-yl)ethyl phosphate => Thiamin monophosphate. 4-Amino-5-hydroxymethyl-2-methylpyrimidine diphosphate + 2-(2-Carboxy-4-methylthiazol-5-yl)ethyl phosphate <=> Thiamin monophosphate + Diphosphate + CO2 (R10712, EC 2.5.1.3). Catalysed by thiamine-phosphate pyrophosphorylase: thiE (NCTC13651_02142).
(6) Thiamin monophosphate => Thiamin diphosphate. ATP + Thiamin monophosphate <=> ADP + Thiamin diphosphate (R00617, EC 2.7.4.16). Catalysed by thiamine-monophosphate kinase: thiL (NCTC13651_01675).

## Further reactions
  Malonyl-[acp] methyl ester => 3-Ketoglutaryl-[acp] methyl ester. Malonyl-[acp] methyl ester + Malonyl-[acyl-carrier protein] <=> 3-Ketoglutaryl-[acp] methyl ester + CO2 + Acyl-carrier protein (R10115, EC 2.3.1.179). Catalysed by 3-oxoacyl-[acyl-carrier-protein] synthase II: fabF_1 (NCTC13651_01080), fabF_2 (NCTC13651_01300).
  3-Ketoglutaryl-[acp] methyl ester => 3-Hydroxyglutaryl-[acp] methyl ester. 3-Ketoglutaryl-[acp] methyl ester + NADPH + H+ <=> 3-Hydroxyglutaryl-[acp] methyl ester + NADP+ (R10116, EC 1.1.1.100). Catalysed by 3-oxoacyl-[acyl-carrier protein] reductase: fabG1 (NCTC13651_01796), ycdF (NCTC13651_01797).
  Glutaryl-[acp] methyl ester => 3-Ketopimeloyl-[acp] methyl ester. Glutaryl-[acp] methyl ester + Malonyl-[acyl-carrier protein] <=> 3-Ketopimeloyl-[acp] methyl ester + CO2 + Acyl-carrier protein (R10119, EC 2.3.1.179). Catalysed by 3-oxoacyl-[acyl-carrier-protein] synthase II: fabF_1, fabF_2.
  3-Ketopimeloyl-[acp] methyl ester => 3-Hydroxypimeloyl-[acp] methyl ester. 3-Ketopimeloyl-[acp] methyl ester + NADPH + H+ <=> 3-Hydroxypimeloyl-[acp] methyl ester + NADP+ (R10120, EC 1.1.1.100). Catalysed by 3-oxoacyl-[acyl-carrier protein] reductase: fabG1, ycdF.
  GTP => 2,5-Diamino-6-(5-phospho-D-ribosylamino)pyrimidin-4(3H)-one. GTP + 4 H2O <=> Formate + 2,5-Diamino-6-(5-phospho-D-ribosylamino)pyrimidin-4(3H)-one + 2 Orthophosphate (R00425, EC 3.5.4.25). Catalysed by GTP cyclohydrolase II: ribBA (NCTC13651_01432).
  2,5-Diamino-6-(5-phospho-D-ribosylamino)pyrimidin-4(3H)-one => 5-Amino-6-(5'-phosphoribosylamino)uracil. 2,5-Diamino-6-(5-phospho-D-ribosylamino)pyrimidin-4(3H)-one + H2O <=> 5-Amino-6-(5'-phosphoribosylamino)uracil + Ammonia (R03459, EC 3.5.4.26). Catalysed by diaminohydroxyphosphoribosylaminopyrimidine deaminase / 5-amino-6-(5-phosphoribosylamino)uracil reductase: ribD_1 (NCTC13651_01434).
  5-Amino-6-(5'-phosphoribosylamino)uracil => 5-Amino-6-(5'-phospho-D-ribitylamino)uracil. 5-Amino-6-(5'-phospho-D-ribitylamino)uracil + NADP+ <=> 5-Amino-6-(5'-phosphoribosylamino)uracil + NADPH + H+ (R03458, EC 1.1.1.193). Catalysed by diaminohydroxyphosphoribosylaminopyrimidine deaminase / 5-amino-6-(5-phosphoribosylamino)uracil reductase: ribD_1.
  5-Amino-6-(1-D-ribitylamino)uracil + L-3,4-Dihydroxybutan-2-one 4-phosphate => 6,7-Dimethyl-8-(D-ribityl)lumazine. 5-Amino-6-(1-D-ribitylamino)uracil + L-3,4-Dihydroxybutan-2-one 4-phosphate <=> 6,7-Dimethyl-8-(D-ribityl)lumazine + 2 H2O + Orthophosphate (R04457, EC 2.5.1.78). Catalysed by 6,7-dimethyl-8-ribityllumazine synthase: ribH (NCTC13651_01431).
  6,7-Dimethyl-8-(D-ribityl)lumazine => Riboflavin. 2 6,7-Dimethyl-8-(D-ribityl)lumazine <=> Riboflavin + 5-Amino-6-(1-D-ribitylamino)uracil (R00066, EC 2.5.1.9). Catalysed by riboflavin synthase: ribE (NCTC13651_01433).
  Riboflavin => FMN. ATP + Riboflavin <=> ADP + FMN (R00549, EC 2.7.1.26). Catalysed by riboflavin kinase / FMN adenylyltransferase: ribF (NCTC13651_01746).
  FMN => FAD. ATP + FMN <=> Diphosphate + FAD (R00161, EC 2.7.7.2). Catalysed by riboflavin kinase / FMN adenylyltransferase: ribF.
  2-Methoxy-6-all-trans-polyprenyl-1,4-benzoquinol => 5-Methoxy-2-methyl-3-(all-trans-polyprenyl)benzene-1,4-diol. S-Adenosyl-L-methionine + 2-Methoxy-6-all-trans-polyprenyl-1,4-benzoquinol <=> S-Adenosyl-L-homocysteine + 5-Methoxy-2-methyl-3-(all-trans-polyprenyl)benzene-1,4-diol (R09737, EC 2.1.1.201). Catalysed by demethylmenaquinone methyltransferase / 2-methoxy-6-polyprenyl-1,4-benzoquinol methylase: ubiE.
  D-Fructose 6-phosphate => D-Mannose 6-phosphate. D-Mannose 6-phosphate <=> D-Fructose 6-phosphate (R00772, EC 5.3.1.8). Catalysed by mannose-6-phosphate isomerase: manA (NCTC13651_02311).
  7,8-Dihydroneopterin => 6-(Hydroxymethyl)-7,8-dihydropterin. 7,8-Dihydroneopterin <=> Glycolaldehyde + 6-(Hydroxymethyl)-7,8-dihydropterin (R03504, EC 4.1.2.25). Catalysed by 7,8-dihydroneopterin aldolase/epimerase/oxygenase: folB (NCTC13651_00509).
  6-(Hydroxymethyl)-7,8-dihydropterin => Dihydropteroate. 6-(Hydroxymethyl)-7,8-dihydropterin + 4-Aminobenzoate <=> Dihydropteroate + H2O (R03066, EC 2.5.1.15). Catalysed by dihydropteroate synthase: folP1 (NCTC13651_00508).
  6-Hydroxymethyl-7,8-dihydropterin diphosphate => Dihydropteroate. 6-Hydroxymethyl-7,8-dihydropterin diphosphate + 4-Aminobenzoate <=> Diphosphate + Dihydropteroate (R03067, EC 2.5.1.15). Catalysed by dihydropteroate synthase: folP1.
  Dihydropteroate => Dihydrofolate. ATP + Dihydropteroate + L-Glutamate <=> ADP + Orthophosphate + Dihydrofolate (R02237, EC 6.3.2.12, 6.3.2.17). Catalysed by dihydrofolate synthase / folylpolyglutamate synthase: fgs (NCTC13651_01549).
  Dihydrofolate <=> Tetrahydrofolate. Tetrahydrofolate + NAD+ <=> Dihydrofolate + NADH + H+ (R00936, EC 1.5.1.3). Catalysed by dihydrofolate reductase: folA (NCTC13651_00946).
  Dihydrofolate <=> Tetrahydrofolate. Tetrahydrofolate + NADP+ <=> Dihydrofolate + NADPH + H+ (R00939, EC 1.5.1.3). Catalysed by dihydrofolate reductase: folA.
  UDP-glucose => UDP-glucuronate. UDP-glucose + H2O + 2 NAD+ <=> UDP-glucuronate + 2 NADH + 2 H+ (R00286, EC 1.1.1.22). Catalysed by UDPglucose 6-dehydrogenase: tuaD (NCTC13651_02662).
  beta-D-Glucuronoside => D-Glucuronate. H2O + beta-D-Glucuronoside <=> D-Glucuronate + Alcohol (R01478, EC 3.2.1.31). Catalysed by beta-glucuronidase: uidA_2 (NCTC13651_02166).
  L-Gulonate => L-Gulono-1,4-lactone. L-Gulono-1,4-lactone + H2O <=> L-Gulonate (R02933, EC 3.1.1.17). Catalysed by gluconolactonase: gnl (NCTC13651_02063).
  2-Oxo-3-hydroxy-4-phosphobutanoate <=> O-Phospho-4-hydroxy-L-threonine. O-Phospho-4-hydroxy-L-threonine + 2-Oxoglutarate <=> 2-Oxo-3-hydroxy-4-phosphobutanoate + L-Glutamate (R05085, EC 2.6.1.52). Catalysed by phosphoserine aminotransferase: serC (NCTC13651_02206).
  L-Glutamine => Carbamoyl phosphate. 2 ATP + L-Glutamine + HCO3- + H2O <=> 2 ADP + Orthophosphate + L-Glutamate + Carbamoyl phosphate (R00575, EC 6.3.5.5). Catalysed by carbamoyl-phosphate synthase large subunit: carB (NCTC13651_01333); carbamoyl-phosphate synthase small subunit: carA (NCTC13651_01334).
  Carbamoyl phosphate => N-Carbamoyl-L-aspartate. Carbamoyl phosphate + L-Aspartate <=> Orthophosphate + N-Carbamoyl-L-aspartate (R01397, EC 2.1.3.2). Catalysed by aspartate carbamoyltransferase catalytic subunit: pyrB (NCTC13651_00553).
  N-Carbamoyl-L-aspartate => (S)-Dihydroorotate. (S)-Dihydroorotate + H2O <=> N-Carbamoyl-L-aspartate (R01993, EC 3.5.2.3). Catalysed by dihydroorotase: pyrC_1 (NCTC13651_01516), pyrC_2 (NCTC13651_01596).
  (S)-Dihydroorotate => Orotate. (S)-Dihydroorotate + Fumarate <=> Orotate + Succinate (R01867, EC 1.3.98.1). Catalysed by dihydroorotate dehydrogenase (fumarate): preA_1 (NCTC13651_00002), preA_2 (NCTC13651_01709).
  (S)-Dihydroorotate => Orotate. (S)-Dihydroorotate + Quinone <=> Orotate + Hydroquinone (R01868, EC 1.3.5.2). Catalysed by dihydroorotate dehydrogenase: pyrD (NCTC13651_01332).
  Orotate + 5-Phospho-alpha-D-ribose 1-diphosphate => Orotidine 5'-phosphate. Orotidine 5'-phosphate + Diphosphate <=> Orotate + 5-Phospho-alpha-D-ribose 1-diphosphate (R01870, EC 2.4.2.10). Catalysed by orotate phosphoribosyltransferase: pyrE (NCTC13651_02477).
  L-Valine <=> 3-Methyl-2-oxobutanoic acid. L-Valine + 2-Oxoglutarate <=> 3-Methyl-2-oxobutanoic acid + L-Glutamate (R01214, EC 2.6.1.42). Catalysed by branched-chain amino acid aminotransferase: ilvE (NCTC13651_01687).
  3-Aminopropanal => beta-Alanine. 3-Aminopropanal + NAD+ + H2O <=> beta-Alanine + NADH + H+ (R00904, EC 1.2.1.3). Catalysed by aldehyde dehydrogenase (NAD+): aldA (NCTC13651_02003).
  Fe-coproporphyrin III => Heme. Fe-coproporphyrin III + 2 S-Adenosyl-L-methionine <=> Heme + 2 CO2 + 2 5'-Deoxyadenosine + 2 L-Methionine (R12002, EC 1.3.98.6). Catalysed by AdoMet-dependent heme synthase: moaA_2 (NCTC13651_02438).
  D-Ribose 5-phosphate + D-Glyceraldehyde 3-phosphate + L-Glutamine => Pyridoxal phosphate. D-Ribose 5-phosphate + D-Glyceraldehyde 3-phosphate + L-Glutamine <=> Pyridoxal phosphate + L-Glutamate + 3 H2O + Orthophosphate (R10089, EC 4.3.3.6). Catalysed by pyridoxal 5'-phosphate synthase pdxS subunit: pdxS (NCTC13651_01810); pyridoxal 5'-phosphate synthase pdxT subunit: pdxT (NCTC13651_01809).
  Chorismate => 4-Amino-4-deoxychorismate. Chorismate + L-Glutamine <=> 4-Amino-4-deoxychorismate + L-Glutamate (R01716, EC 2.6.1.85). Catalysed by para-aminobenzoate synthetase component II: trpG (NCTC13651_02642).
  Phylloquinone => Phylloquinol. Phylloquinone + NADH + H+ <=> Phylloquinol + NAD+ (R03816, EC 1.6.5.2). Catalysed by NAD(P)H dehydrogenase (quinone): NCTC13651_01605; NAD(P)H dehydrogenase (quinone): qorB (NCTC13651_00626).
  GTP => 7,8-Dihydroneopterin 3'-triphosphate. GTP + H2O <=> 7,8-Dihydroneopterin 3'-triphosphate + Formate (R00424, EC 3.5.4.16). Catalysed by GTP cyclohydrolase IA: folE (NCTC13651_00507).
  4-Methyl-5-(2-phosphooxyethyl)thiazole + 4-Amino-5-hydroxymethyl-2-methylpyrimidine diphosphate => Thiamin monophosphate. 4-Amino-5-hydroxymethyl-2-methylpyrimidine diphosphate + 4-Methyl-5-(2-phosphooxyethyl)thiazole <=> Diphosphate + Thiamin monophosphate (R03223, EC 2.5.1.3). Catalysed by thiamine-phosphate pyrophosphorylase: thiE.
  Menaquinone => Menaquinol. Menaquinone + H+ + NADH <=> Menaquinol + NAD+ (R02964, EC 1.6.5.2). Catalysed by NAD(P)H dehydrogenase (quinone): NCTC13651_01605; NAD(P)H dehydrogenase (quinone): qorB.
  NAD+ => NADP+. ATP + NAD+ <=> ADP + NADP+ (R00104, EC 2.7.1.23). Catalysed by NAD+ kinase: ppnK (NCTC13651_02294).
  Dihydrofolate <=> Folate. Dihydrofolate + NAD+ <=> Folate + NADH + H+ (R02235, EC 1.5.1.3). Catalysed by dihydrofolate reductase: folA.
  Folate => Tetrahydrofolate. Tetrahydrofolate + 2 NAD+ <=> Folate + 2 NADH + 2 H+ (R00937, EC 1.5.1.3). Catalysed by dihydrofolate reductase: folA.
  Tetrahydrofolate <=> THF-L-glutamate. ATP + Tetrahydrofolate + L-Glutamate <=> ADP + Orthophosphate + THF-L-glutamate (R00942, EC 6.3.2.17). Catalysed by dihydrofolate synthase / folylpolyglutamate synthase: fgs.
  Folate => Tetrahydrofolate. Tetrahydrofolate + 2 NADP+ <=> Folate + 2 NADPH + 2 H+ (R00940, EC 1.5.1.3). Catalysed by dihydrofolate reductase: folA.
  Dihydrofolate <=> Folate. Dihydrofolate + NADP+ <=> Folate + NADPH + H+ (R02236, EC 1.5.1.3). Catalysed by dihydrofolate reductase: folA.
  Thiamine => 5-(2-Hydroxyethyl)-4-methylthiazole + 4-Amino-5-hydroxymethyl-2-methylpyrimidine. Thiamine + H2O <=> 4-Amino-5-hydroxymethyl-2-methylpyrimidine + 5-(2-Hydroxyethyl)-4-methylthiazole + H+ (R02133, EC 3.5.99.2). Catalysed by thiaminase (transcriptional activator TenA): tenA (NCTC13651_02140).
  4-Amino-5-hydroxymethyl-2-methylpyrimidine => 4-Amino-2-methyl-5-(phosphooxymethyl)pyrimidine. ATP + 4-Amino-5-hydroxymethyl-2-methylpyrimidine <=> ADP + 4-Amino-2-methyl-5-(phosphooxymethyl)pyrimidine (R03471, EC 2.7.1.49). Catalysed by hydroxymethylpyrimidine/phosphomethylpyrimidine kinase: thiD.
  Enzyme N6-(dihydrolipoyl)lysine <=> Enzyme N6-(lipoyl)lysine. Enzyme N6-(dihydrolipoyl)lysine + NAD+ <=> Enzyme N6-(lipoyl)lysine + NADH + H+ (R07618, EC 1.8.1.4). Catalysed by dihydrolipoyl dehydrogenase: lpd (NCTC13651_01228).
  Pyridoxal <=> Pyridoxal phosphate. ATP + Pyridoxal <=> ADP + Pyridoxal phosphate (R00174, EC 2.7.1.35). Catalysed by pyridoxine kinase: pdxK (NCTC13651_01589).
  L-Methionine => S-Adenosyl-L-methionine. Orthophosphate + Diphosphate + S-Adenosyl-L-methionine <=> ATP + L-Methionine + H2O (R00177, EC 2.5.1.6). Catalysed by S-adenosylmethionine synthetase: metK (NCTC13651_01306).
  Cob(I)alamin => Cobamide coenzyme. ATP + Cob(I)alamin <=> Triphosphate + Cobamide coenzyme (R01492, EC 2.5.1.17). Catalysed by cob(I)alamin adenosyltransferase: cobO.
  Pyridoxine <=> Pyridoxine phosphate. ATP + Pyridoxine <=> ADP + Pyridoxine phosphate (R01909, EC 2.7.1.35). Catalysed by pyridoxine kinase: pdxK.
  Octanoic acid => [Lipoyl-carrier protein E2]-N6-octanoyl-L-lysine. ATP + Octanoic acid + Lipoyl-carrier protein E2 <=> [Lipoyl-carrier protein E2]-N6-octanoyl-L-lysine + AMP + Diphosphate (R12429, EC 6.3.1.20). Catalysed by lipoate---protein ligase: lplA (NCTC13651_01192).
  7,8-Dihydrobiopterin => Tetrahydrobiopterin. Tetrahydrobiopterin + NADP+ <=> 7,8-Dihydrobiopterin + NADPH + H+ (R11765, EC 1.5.1.3). Catalysed by dihydrofolate reductase: folA.
  THF-polyglutamate <=> THF-polyglutamate. ATP + THF-polyglutamate(n) + L-Glutamate <=> ADP + Orthophosphate + THF-polyglutamate(n+1) (R04241, EC 6.3.2.17). Catalysed by dihydrofolate synthase / folylpolyglutamate synthase: fgs.

## Other genes on the map
  folK (NCTC13651_00510): 2-amino-4-hydroxy-6-hydroxymethyldihydropteridine diphosphokinase [K00950; EC 2.7.6.3]

Name of this pathway: Biosynthesis of cofactors - Propionibacterium australiense
KEGG pathway paus01240
Class: Pathway map

## Modules complete in this genome
  C1-unit interconversion, prokaryotes (M00140)
  Coenzyme A biosynthesis, pantothenate => CoA (M00120)
  Pyridoxal phosphate biosynthesis, R5P + glyceraldehyde-3P + glutamine => pyridoxal-P (M00916)
